Glycolysis/gluconeogenesis in Staphylococcus aureus subsp aureus CIG1750
Subsystem of AGORA2 Staphylococcus aureus subsp aureus CIG1750, a genome-scale metabolic model of Staphylococcus aureus subsp aureus CIG1750, version 2.01. It holds 33 reactions and 34 genes.

1. 6-phospho-beta-glucosidase, EC 3.2.1.86
   H2O + Salicin 6-phosphate -> 2-(Hydroxymethyl)phenol + D-Glucose 6-phosphate  (cytosol)
   Genes: DH54_RS09095

2. alpha-D-Glucose 6-phosphate ketol-isomerase, EC 5.3.1.9
   D-Glucose 6-phosphate <-> beta-D-glucose 6-phosphate  (cytosol)
   Genes: DH54_RS11565

3. beta-D-Glucose 6-phosphate ketol-isomerase, EC 5.3.1.9
   beta-D-glucose 6-phosphate <-> D-Fructose 6-phosphate  (cytosol)
   Genes: DH54_RS11565

4. Phosphofructokinase, EC 2.7.1.11
   ATP + D-Fructose 6-phosphate -> ADP + D-Fructose 1,6-bisphosphate + H+  (cytosol)
   Genes: 931439.3.2386_22.peg

5. Fructose-Bisphosphate Aldolase, EC 4.1.2.13
   D-Fructose 1,6-bisphosphate <-> Dihydroxyacetone phosphate + Glyceraldehyde 3-phosphate  (cytosol)
   Genes: 931439.3.2803_5.peg or 931439.3.452_4.peg

6. Triose-Phosphate Isomerase, EC 5.3.1.1
   Dihydroxyacetone phosphate <-> Glyceraldehyde 3-phosphate  (cytosol)
   Genes: 931439.3.1202_45.peg

7. Glyceraldehyde-3-Phosphate Dehydrogenase, EC 1.2.1.12, 1.2.1.59
   Glyceraldehyde 3-phosphate + NAD+ + phosphate <-> 3-Phospho-D-glyceroyl phosphate + H+ + NADH  (cytosol)

8. Acylphosphatase, EC 3.6.1.7
   3-Phospho-D-glyceroyl phosphate + H2O -> 3-Phospho-D-glycerate + H+ + phosphate  (cytosol)
   Genes: DH54_RS13980

9. Phosphoglycerate Kinase, EC 2.7.2.3
   3-Phospho-D-glycerate + ATP <-> 3-Phospho-D-glyceroyl phosphate + ADP  (cytosol)
   Genes: 931439.3.1201_30.peg

10. D-Glyceraldehyde-3-phosphate:NADP+ oxidoreductase(phosphorylating), EC 1.2.1.13, 1.2.1.59
   Glyceraldehyde 3-phosphate + NADP+ + phosphate <-> 3-Phospho-D-glyceroyl phosphate + H+ + NADPH  (cytosol)
   Genes: 931439.3.2375_15.peg or 931439.3.2606_12.peg

11. Phosphoglycerate Mutase, EC 5.4.2.1, 5.4.2.11, 5.4.2.12
   D-Glycerate 2-phosphate <-> 3-Phospho-D-glycerate  (cytosol)
   Genes: 931439.3.1203_34.peg or 931439.3.268_33.peg

12. Fructose-Bisphosphatase, EC 3.1.3.11
   D-Fructose 1,6-bisphosphate + H2O -> D-Fructose 6-phosphate + phosphate  (cytosol)
   Genes: 931439.3.360_9.peg

13. Glucose-6-Phosphate Isomerase, EC 5.3.1.9
   D-Glucose 6-phosphate <-> D-Fructose 6-phosphate  (cytosol)
   Genes: 931439.3.1344_27.peg

14. Phosphoglucomutase, EC 5.4.2.2, 5.4.2.5, 5.4.2.8
   D-Glucose 1-phosphate <-> D-Glucose 6-phosphate  (cytosol)

15. Salicin 6 phosphate glucohydrolase, EC 3.2.1.86
   H2O + Salicin 6-phosphate -> 2-(Hydroxymethyl)phenol + beta-D-glucose 6-phosphate  (cytosol)
   Genes: DH54_RS09095

16. Arbutin 6-phosphate glucohydrolase, EC 3.2.1.86
   Arbutin 6-phosphate + H2O -> D-Glucose 6-phosphate + Hydroquinone  (cytosol)
   Genes: DH54_RS09095

17. Arbutin 6-phosphate glucohydrolase, EC 3.2.1.86
   Arbutin 6-phosphate + H2O -> beta-D-glucose 6-phosphate + Hydroquinone  (cytosol)
   Genes: DH54_RS09095

18. alcohol dehydrogenase (ethanol), EC 1.1.1.1, 1.1.1.71
   Ethanol + NAD+ <-> Acetaldehyde + H+ + NADH  (cytosol)
   Genes: DH54_RS08545 or DH54_RS10085 or DH54_RS08395

19. Aldehyde Dehydrogenase (Acetaldehyde, NAD), EC 1.2.1.3, 1.2.1.5
   Acetaldehyde + H2O + NAD+ -> Acetate + 2 H+ + NADH  (cytosol)
   Genes: DH54_RS17595 or DH54_RS18530

20. Acetyl Coenzyme A Synthetase, EC 6.2.1.1
   Acetate + ATP + CoA -> Acetyl-CoA + AMP + Diphosphate  (cytosol)
   Genes: DH54_RS16530

21. pyruvate dehydrogenase (dihydrolipoamide) reversible, EC 2.3.1.12
   S-Acetyldihydrolipoamide + CoA <-> Acetyl-CoA + dihydrolipoamide  (cytosol)
   Genes: DH54_RS12175

22. pyruvate dehydrogenase (dihydrolipoamide dehydrogenase), EC 1.8.1.4
   dihydrolipoamide + NAD+ -> H+ + lipoamide + NADH  (cytosol)
   Genes: DH54_RS15460 or DH54_RS12180 or DH54_RS10030

23. Thiamin diphosphate carboxylase
   Acetaldehyde + Thiamine diphosphate <-> Hydroxy ethyl Thiamin diphosphate  (cytosol)
   Genes: DH54_RS08725

24. aldehyde dehydrogenase D glyceraldehyde NAD
   D-Glyceraldehyde + H2O + NAD+ -> D-glycerate + 2 H+ + NADH  (cytosol)
   Genes: DH54_RS17595 or DH54_RS18530

25. 6-phospho-beta-glucosidase, EC 3.2.1.86
   6-Phospho-beta-D-glucosyl-(1,4)-D-glucose + H2O -> D-Glucose 6-phosphate + D-glucose  (cytosol)
   Genes: DH54_RS09095

26. aldose 1-epimerase (glucose), reversible, EC 5.1.3.3
   beta D-glucose <-> D-glucose  (cytosol)
   Genes: DH54_RS05935

27. Hexokinase (D-Glucose:ATP), EC 2.7.1.1, 2.7.1.2
   ATP + D-glucose -> ADP + D-Glucose 6-phosphate + H+  (cytosol)
   Genes: DH54_RS15595

28. Enolase, EC 4.2.1.11
   D-Glycerate 2-phosphate <-> H2O + Phosphoenolpyruvate  (cytosol)
   Genes: 931439.3.1204_3.peg

29. Pyruvate Kinase, EC 2.7.1.40
   ADP + H+ + Phosphoenolpyruvate -> ATP + Pyruvate  (cytosol)
   Genes: 931439.3.2385_36.peg

30. L-Lactate Dehydrogenase, EC 1.1.1.27
   L-lactate + NAD+ <-> H+ + NADH + Pyruvate  (cytosol)
   Genes: DH54_RS08970 or DH54_RS07180

31. fructose-1-phosphate kinase, EC 2.7.1.56
   ATP + D-Fructose 1-phosphate -> ADP + D-Fructose 1,6-bisphosphate + H+  (cytosol)
   Genes: DH54_RS10535 and DH54_RS05255

32. ATPD-glucose 6-phosphotransferase, EC 2.7.1.1
   ATP + beta D-glucose -> ADP + beta-D-glucose 6-phosphate + H+  (cytosol)
   Genes: DH54_RS15595

33. Phosphofructokinase, EC 2.7.1.11
   ATP + D-Tagatose 6-phosphate -> ADP + H+ + D-Tagatose 1,6-biphosphate  (cytosol)
   Genes: (DH54_RS05255 and DH54_RS10535) or DH54_RS16360

Genes: DH54_RS09095, DH54_RS16530, DH54_RS13980, DH54_RS08545, DH54_RS10085, DH54_RS08395, DH54_RS17595, DH54_RS18530, 931439.3.1204_3.peg, 931439.3.2803_5.peg, 931439.3.452_4.peg, 931439.3.360_9.peg, DH54_RS10535, DH54_RS05255, DH54_RS11565, DH54_RS05935, 931439.3.2375_15.peg, 931439.3.2606_12.peg, DH54_RS15595, DH54_RS08970, DH54_RS07180, DH54_RS12175, DH54_RS15460, DH54_RS12180, DH54_RS10030, 931439.3.2386_22.peg, DH54_RS16360, 931439.3.1344_27.peg, 931439.3.1201_30.peg, 931439.3.1203_34.peg, 931439.3.268_33.peg, 931439.3.2385_36.peg, DH54_RS08725, 931439.3.1202_45.peg